NAD metabolism in Bacillus cereus MSX D12
Subsystem of AGORA2 Bacillus cereus MSX D12, a genome-scale metabolic model of Bacillus cereus MSX D12, version 2.01. It holds 18 reactions and 28 genes.

1. L-aspartate oxidase, EC 1.4.3.16
   L-aspartate + Water + O2 => Hydrogen peroxide + Ammonium + Oxaloacetate  (cytosol)
   Genes: II9_RS05815 or WP_001138551.1

2. L-aspartate oxidase, EC 1.4.3.16
   L-aspartate + Fumarate => proton + Iminoaspartate + Succinate  (cytosol)

3. quinolinate synthase, EC 4.1.99.-
   Dihydroxyacetone phosphate + Iminoaspartate => 2 Water + hydrogenphosphate + quinolinate(2-)  (cytosol)
   Genes: 1053222.3.1131.peg

4. Nicotinate-Nucleotide Diphosphorylase (Carboxylating), EC 2.4.2.19
   2 proton + 5-Phospho-alpha-D-ribose 1-diphosphate + quinolinate(2-) => Carbon dioxide + Nicotinate D-ribonucleotide + Diphosphate  (cytosol)
   Genes: 1053222.3.1130.peg

5. Nicotinate-Nucleotide Adenylyltransferase, EC 2.7.7.1, 2.7.7.18
   ATP + proton + Nicotinate D-ribonucleotide => Deamino-NAD+ + Diphosphate  (cytosol)
   Genes: 1053222.3.1226_4.peg

6. NAD synthase (nh3), EC 6.3.1.5, 6.3.5.1
   ATP + Deamino-NAD+ + Ammonium => AMP + proton + Nicotinamide adenine dinucleotide + Diphosphate  (cytosol)
   Genes: 1053222.3.3519.peg

7. Nicotinate-nucleotide dimethylbenzimidazole phosphoribosyltransferase, EC 2.4.2.21
   5,6-Dimethylbenzimidazole + Nicotinate D-ribonucleotide => N1-(5-Phospho-alpha-D-ribosyl)-5,6-dimethylbenzimidazole + proton + Nicotinate  (cytosol)

8. NAPRTase, EC 2.4.2.11
   proton + Nicotinate + 5-Phospho-alpha-D-ribose 1-diphosphate => Nicotinate D-ribonucleotide + Diphosphate  (cytosol)
   Genes: II9_RS04450 or WP_000658369.1 or II9_RS24465 or WP_000222900.1

9. Nicotinate D-Ribonucleotide Phosphohydrolase, EC 3.1.3.-, 3.1.3.5
   Water + Nicotinate D-ribonucleotide => Nicotinate D-ribonucleoside + hydrogenphosphate  (cytosol)
   Genes: II9_RS12725 or II9_RS07495

10. nucleotide phosphatase, EC 2.4.2.1
   proton + Nicotinate + alpha-D-Ribose 1-phosphate <=> Nicotinate D-ribonucleoside + hydrogenphosphate  (cytosol)
   Genes: (II9_RS07565 or II9_RS20070 or II9_RS03170) or (WP_001078446.1 or WP_000110707.1)

11. Nicotinamide-D-Ribonucleotide Amidohydrolase, EC 3.5.1.42
   Water + NMN <=> Ammonium + Nicotinate D-ribonucleotide  (cytosol)
   Genes: WP_000347543.1 or WP_000768701.1 or II9_RS12070 or II9_RS14465

12. L-aspartate oxidase, EC 1.4.3.16
   L-aspartate + O2 => Hydrogen peroxide + proton + Iminoaspartate  (cytosol)
   Genes: 1053222.3.1129.peg

13. NAD Kinase, EC 2.7.1.23
   ATP + Nicotinamide adenine dinucleotide => ADP + proton + Nicotinamide adenine dinucleotide phosphate  (cytosol)
   Genes: II9_RS21355

14. NAD kinase (dTTP), EC 2.7.1.23
   dTTP + Nicotinamide adenine dinucleotide => dTDP + proton + Nicotinamide adenine dinucleotide phosphate  (cytosol)
   Genes: II9_RS21355

15. nicotinamide-nucleotide adenylyltransferase, EC 2.7.7.1, 2.7.7.18
   ATP + proton + NMN => Nicotinamide adenine dinucleotide + Diphosphate  (cytosol)
   Genes: II9_RS06635 or II9_RS06305

16. NMN phosphatase, EC 3.1.3.2
   ADP + proton + NMN => ATP + N-Ribosylnicotinamide  (cytosol)
   Genes: II9_RS09360

17. Purine-Nucleoside Phosphorylase, EC 2.4.2.-, 2.4.2.1
   hydrogenphosphate + N-Ribosylnicotinamide <=> proton + Nicotinamide + alpha-D-Ribose 1-phosphate  (cytosol)
   Genes: (II9_RS20070 or II9_RS03170 or II9_RS07565) or II9_RS07565 or (WP_000110707.1 or WP_001078446.1)

18. nicotinamidase, EC 3.5.1.19
   Water + Nicotinamide => Nicotinate + Ammonium  (cytosol)
   Genes: II9_RS00340 or II9_RS16605